Metabolic pathways - Campylobacter jejuni subsp. jejuni 00-1597 (part 3 of 5)
KEGG pathway cjl01100
Organism: Campylobacter jejuni subsp. jejuni 00-1597 (Prokaryotes > Bacteria > Campylobacterota > Campylobacter)
The steps and any description are KEGG's general ones. This genome's genes are matched to them by orthology.

[Reductive citrate cycle (Arnon-Buchanan cycle) (module M00173, partly present)]
Alternative to steps 2-3: Pyruvate <=> Oxaloacetate. ATP + Pyruvate + HCO3- <=> ADP + Orthophosphate + Oxaloacetate (R00344, EC 6.4.1.1). Catalysed by pyruvate carboxylase subunit A: PJ17_05330; pyruvate carboxylase subunit B: PJ17_04505.
(4) Oxaloacetate <=> (S)-Malate. Reaction R00342 (PJ17_02575), as in step 10 of module M00009.
(5) (S)-Malate <=> Fumarate. Reaction R01082 (fumC), as in step 9 of module M00009.
(6) Fumarate <=> Succinate. Reaction R02164 (PJ17_01990, PJ17_02160, PJ17_02165, frdB, PJ17_01985), as in step 8 of module M00009.
(7) Succinate <=> Succinyl-CoA. Reaction R00405 (PJ17_02585, sucC), as in step 7 of module M00009.
(8) Succinyl-CoA <=> 2-Oxoglutarate. Reaction R01197 (PJ17_02595, PJ17_02600, oorD, oorC), as in the alternative to steps 4-5 of module M00009.
(9) 2-Oxoglutarate <=> Isocitrate. Reaction R00267 (PJ17_02570), as in step 3 of module M00010.
(10) Isocitrate <=> cis-Aconitate. Reaction R01900 (PJ17_04040), as in step 2 of module M00010.
(11) cis-Aconitate <=> Citrate. Reaction R01325 (PJ17_04040), as in step 2 of module M00010.
(12) Citrate <=> (3S)-Citryl-CoA. Reaction R01322. No gene is listed for this step.
(13) (3S)-Citryl-CoA <=> Oxaloacetate + Acetyl-CoA. Reaction R00354. No gene is listed for this step.

[De novo purine biosynthesis, PRPP + glutamine => IMP (module M00048, partly present)]
(1) 5-Phospho-alpha-D-ribose 1-diphosphate + L-Glutamine <=> 5-Phosphoribosylamine. 5-Phosphoribosylamine + Diphosphate + L-Glutamate <=> L-Glutamine + 5-Phospho-alpha-D-ribose 1-diphosphate + H2O (R01072, EC 2.4.2.14). Catalysed by amidophosphoribosyltransferase: PJ17_00985.
(2) 5-Phosphoribosylamine <=> 5'-Phosphoribosylglycinamide. ATP + 5-Phosphoribosylamine + Glycine <=> ADP + Orthophosphate + 5'-Phosphoribosylglycinamide (R04144, EC 6.3.4.13). Catalysed by phosphoribosylamine---glycine ligase: PJ17_06385.
(3) 5'-Phosphoribosylglycinamide <=> 5'-Phosphoribosyl-N-formylglycinamide. 10-Formyltetrahydrofolate + 5'-Phosphoribosylglycinamide <=> Tetrahydrofolate + 5'-Phosphoribosyl-N-formylglycinamide (R04325, EC 2.1.2.2). Catalysed by phosphoribosylglycinamide formyltransferase 1: PJ17_00940.
(4) 5'-Phosphoribosyl-N-formylglycinamide <=> 2-(Formamido)-N1-(5'-phosphoribosyl)acetamidine. ATP + 5'-Phosphoribosyl-N-formylglycinamide + L-Glutamine + H2O <=> ADP + Orthophosphate + 2-(Formamido)-N1-(5'-phosphoribosyl)acetamidine + L-Glutamate (R04463, EC 6.3.5.3). Catalysed by phosphoribosylformylglycinamidine synthase subunit PurS: PJ17_02495; phosphoribosylformylglycinamidine synthase subunit PurQ / glutaminase: PJ17_02500; phosphoribosylformylglycinamidine synthase subunit PurL: PJ17_04655.
(5) 2-(Formamido)-N1-(5'-phosphoribosyl)acetamidine <=> Aminoimidazole ribotide. ATP + 2-(Formamido)-N1-(5'-phosphoribosyl)acetamidine <=> ADP + Orthophosphate + Aminoimidazole ribotide (R04208, EC 6.3.3.1). Catalysed by phosphoribosylformylglycinamidine cyclo-ligase: PJ17_07975.
(6) Aminoimidazole ribotide <=> 5-Carboxyamino-1-(5-phospho-D-ribosyl)imidazole. Reaction R07404. No gene is listed for this step.
(7) 5-Carboxyamino-1-(5-phospho-D-ribosyl)imidazole <=> 1-(5-Phospho-D-ribosyl)-5-amino-4-imidazolecarboxylate (R07405, EC 5.4.99.18). Catalysed by 5-(carboxyamino)imidazole ribonucleotide mutase: PJ17_03400.
(8) 1-(5-Phospho-D-ribosyl)-5-amino-4-imidazolecarboxylate <=> 1-(5'-Phosphoribosyl)-5-amino-4-(N-succinocarboxamide)-imidazole. ATP + 1-(5-Phospho-D-ribosyl)-5-amino-4-imidazolecarboxylate + L-Aspartate <=> ADP + Orthophosphate + 1-(5'-Phosphoribosyl)-5-amino-4-(N-succinocarboxamide)-imidazole (R04591, EC 6.3.2.6). Catalysed by phosphoribosylaminoimidazole-succinocarboxamide synthase: PJ17_02490.
(9) 1-(5'-Phosphoribosyl)-5-amino-4-(N-succinocarboxamide)-imidazole <=> 1-(5'-Phosphoribosyl)-5-amino-4-imidazolecarboxamide. 1-(5'-Phosphoribosyl)-5-amino-4-(N-succinocarboxamide)-imidazole <=> Fumarate + 1-(5'-Phosphoribosyl)-5-amino-4-imidazolecarboxamide (R04559, EC 4.3.2.2). Catalysed by adenylosuccinate lyase: PJ17_00115.
(10) 1-(5'-Phosphoribosyl)-5-amino-4-imidazolecarboxamide <=> 1-(5'-Phosphoribosyl)-5-formamido-4-imidazolecarboxamide. 10-Formyltetrahydrofolate + 1-(5'-Phosphoribosyl)-5-amino-4-imidazolecarboxamide <=> Tetrahydrofolate + 1-(5'-Phosphoribosyl)-5-formamido-4-imidazolecarboxamide (R04560, EC 2.1.2.3). Catalysed by phosphoribosylaminoimidazolecarboxamide formyltransferase / IMP cyclohydrolase: PJ17_04645.
(11) 1-(5'-Phosphoribosyl)-5-formamido-4-imidazolecarboxamide <=> IMP. IMP + H2O <=> 1-(5'-Phosphoribosyl)-5-formamido-4-imidazolecarboxamide (R01127, EC 3.5.4.10). Catalysed by phosphoribosylaminoimidazolecarboxamide formyltransferase / IMP cyclohydrolase: PJ17_04645.

[Tetrahydrofolate biosynthesis, GTP => THF (module M00126, partly present)]
(1) GTP <=> Formamidopyrimidine nucleoside triphosphate. Reaction R00428 (PJ17_00975, PJ17_03415), as in step 1 of module M00988.
(2) Formamidopyrimidine nucleoside triphosphate <=> 2,5-Diaminopyrimidine nucleoside triphosphate. Reaction R05046 (PJ17_00975, PJ17_03415), as in step 2 of module M00988.
(3) 2,5-Diaminopyrimidine nucleoside triphosphate <=> 2,5-Diamino-6-(5'-triphosphoryl-3',4'-trihydroxy-2'-oxopentyl)-amino-4-oxopyrimidine. Reaction R05048 (PJ17_00975, PJ17_03415), as in step 3 of module M00988.
(4) 2,5-Diamino-6-(5'-triphosphoryl-3',4'-trihydroxy-2'-oxopentyl)-amino-4-oxopyrimidine <=> 7,8-Dihydroneopterin 3'-triphosphate. Reaction R04639 (PJ17_00975, PJ17_03415), as in step 4 of module M00988.
(5) 7,8-Dihydroneopterin 3'-triphosphate <=> Dihydroneopterin phosphate. Reaction R04638. No gene is listed for this step.
(6) Dihydroneopterin phosphate <=> 7,8-Dihydroneopterin. Reaction R04621. No gene is listed for this step.
(7) 7,8-Dihydroneopterin <=> 6-(Hydroxymethyl)-7,8-dihydropterin. 7,8-Dihydroneopterin <=> Glycolaldehyde + 6-(Hydroxymethyl)-7,8-dihydropterin (R03504, EC 4.1.2.25). Catalysed by 7,8-dihydroneopterin aldolase/epimerase/oxygenase: PJ17_01730.
(8) 6-(Hydroxymethyl)-7,8-dihydropterin <=> 6-Hydroxymethyl-7,8-dihydropterin diphosphate. ATP + 6-(Hydroxymethyl)-7,8-dihydropterin <=> AMP + 6-Hydroxymethyl-7,8-dihydropterin diphosphate (R03503, EC 2.7.6.3). Catalysed by 2-amino-4-hydroxy-6-hydroxymethyldihydropteridine diphosphokinase: PJ17_00340.
(9) From the product of step 7: 6-(Hydroxymethyl)-7,8-dihydropterin <=> Dihydropteroate. 6-(Hydroxymethyl)-7,8-dihydropterin + 4-Aminobenzoate <=> Dihydropteroate + H2O (R03066, EC 2.5.1.15). Catalysed by dihydropteroate synthase: PJ17_02835.
(10) From the product of step 8: 6-Hydroxymethyl-7,8-dihydropterin diphosphate <=> Dihydropteroate. 6-Hydroxymethyl-7,8-dihydropterin diphosphate + 4-Aminobenzoate <=> Diphosphate + Dihydropteroate (R03067, EC 2.5.1.15). Catalysed by dihydropteroate synthase: PJ17_02835.
(11) Dihydropteroate <=> Dihydrofolate. ATP + Dihydropteroate + L-Glutamate <=> ADP + Orthophosphate + Dihydrofolate (R02237, EC 6.3.2.12, 6.3.2.17). Catalysed by dihydrofolate synthase / folylpolyglutamate synthase: PJ17_05585.
(12) Dihydrofolate <=> Tetrahydrofolate. Reaction R00936 or R00939. No gene is listed for this step.

[KDO2-lipid A biosynthesis, Raetz pathway, LpxL-LpxM type (module M00060, partly present)]
(1) UDP-N-acetyl-alpha-D-glucosamine <=> UDP-3-O-(3-hydroxytetradecanoyl)-N-acetylglucosamine. (3R)-3-Hydroxytetradecanoyl-[acyl-carrier protein] + UDP-N-acetyl-alpha-D-glucosamine <=> Acyl-carrier protein + UDP-3-O-(3-hydroxytetradecanoyl)-N-acetylglucosamine (R04567, EC 2.3.1.129). Catalysed by UDP-N-acetylglucosamine acyltransferase: PJ17_01345.
(2) UDP-3-O-(3-hydroxytetradecanoyl)-N-acetylglucosamine <=> UDP-3-O-(3-hydroxytetradecanoyl)-D-glucosamine. UDP-3-O-(3-hydroxytetradecanoyl)-N-acetylglucosamine + H2O <=> UDP-3-O-(3-hydroxytetradecanoyl)-D-glucosamine + Acetate (R04587, EC 3.5.1.108). Catalysed by UDP-3-O-[3-hydroxymyristoyl] N-acetylglucosamine deacetylase: PJ17_00670.
(3) UDP-3-O-(3-hydroxytetradecanoyl)-D-glucosamine <=> UDP-2,3-bis(3-hydroxytetradecanoyl)glucosamine. UDP-3-O-(3-hydroxytetradecanoyl)-D-glucosamine + (3R)-3-Hydroxytetradecanoyl-[acyl-carrier protein] <=> UDP-2,3-bis(3-hydroxytetradecanoyl)glucosamine + Acyl-carrier protein (R04550, EC 2.3.1.191). Catalysed by UDP-3-O-[3-hydroxymyristoyl] glucosamine N-acyltransferase: PJ17_02790.
(4) UDP-2,3-bis(3-hydroxytetradecanoyl)glucosamine <=> Lipid X. UDP-2,3-bis(3-hydroxytetradecanoyl)glucosamine + H2O <=> UMP + Lipid X (R04549, EC 3.6.1.54). Catalysed by UDP-2,3-diacylglucosamine hydrolase: PJ17_01400.
(5) UDP-2,3-bis(3-hydroxytetradecanoyl)glucosamine + Lipid X <=> Lipid A disaccharide. UDP-2,3-bis(3-hydroxytetradecanoyl)glucosamine + Lipid X <=> UDP + Lipid A disaccharide (R04606, EC 2.4.1.182). Catalysed by lipid-A-disaccharide synthase: PJ17_01410.
(6) Lipid A disaccharide <=> 2,3,2'3'-Tetrakis(3-hydroxytetradecanoyl)-D-glucosaminyl-1,6-beta-D-glucosamine 1,4'-bisphosphate. ATP + Lipid A disaccharide <=> ADP + 2,3,2'3'-Tetrakis(3-hydroxytetradecanoyl)-D-glucosaminyl-1,6-beta-D-glucosamine 1,4'-bisphosphate (R04657, EC 2.7.1.130). Catalysed by tetraacyldisaccharide 4'-kinase: PJ17_03940.
(7) 2,3,2'3'-Tetrakis(3-hydroxytetradecanoyl)-D-glucosaminyl-1,6-beta-D-glucosamine 1,4'-bisphosphate <=> 3-Deoxy-D-manno-octulosonyl-lipid IV(A). 2,3,2'3'-Tetrakis(3-hydroxytetradecanoyl)-D-glucosaminyl-1,6-beta-D-glucosamine 1,4'-bisphosphate + CMP-3-deoxy-D-manno-octulosonate <=> 3-Deoxy-D-manno-octulosonyl-lipid IV(A) + CMP (R04658, EC 2.4.99.12). Catalysed by 3-deoxy-D-manno-octulosonic-acid transferase: PJ17_03425.
(8) 3-Deoxy-D-manno-octulosonyl-lipid IV(A) <=> KDO2-lipid IVA. 3-Deoxy-D-manno-octulosonyl-lipid IV(A) + CMP-3-deoxy-D-manno-octulosonate <=> KDO2-lipid IVA + CMP (R05074, EC 2.4.99.13). Catalysed by 3-deoxy-D-manno-octulosonic-acid transferase: PJ17_03425.
(9) KDO2-lipid IVA <=> Lauroyl-KDO2-lipid IV(A). Dodecanoyl-[acyl-carrier protein] + KDO2-lipid IVA <=> Lauroyl-KDO2-lipid IV(A) + Acyl-carrier protein (R05146, EC 2.3.1.241). Catalysed by Kdo2-lipid IVA lauroyltransferase/acyltransferase: PJ17_05810.
(10) Lauroyl-KDO2-lipid IV(A) <=> KDO2-lipid A. Reaction R05075. No gene is listed for this step.

[Riboflavin biosynthesis, plants and bacteria, GTP => riboflavin/FMN/FAD (module M00125, partly present)]
(1) GTP <=> 2,5-Diamino-6-(5-phospho-D-ribosylamino)pyrimidin-4(3H)-one. GTP + 4 H2O <=> Formate + 2,5-Diamino-6-(5-phospho-D-ribosylamino)pyrimidin-4(3H)-one + 2 Orthophosphate (R00425, EC 3.5.4.25). Catalysed by GTP cyclohydrolase II: PJ17_04860; 3,4-dihydroxy 2-butanone 4-phosphate synthase / GTP cyclohydrolase II: PJ17_02770.
(2) 2,5-Diamino-6-(5-phospho-D-ribosylamino)pyrimidin-4(3H)-one <=> 5-Amino-6-(5'-phosphoribosylamino)uracil. 2,5-Diamino-6-(5-phospho-D-ribosylamino)pyrimidin-4(3H)-one + H2O <=> 5-Amino-6-(5'-phosphoribosylamino)uracil + Ammonia (R03459, EC 3.5.4.26). Catalysed by diaminohydroxyphosphoribosylaminopyrimidine deaminase / 5-amino-6-(5-phosphoribosylamino)uracil reductase: PJ17_08460.
(3) 5-Amino-6-(5'-phosphoribosylamino)uracil <=> 5-Amino-6-(5'-phospho-D-ribitylamino)uracil. 5-Amino-6-(5'-phospho-D-ribitylamino)uracil + NADP+ <=> 5-Amino-6-(5'-phosphoribosylamino)uracil + NADPH + H+ (R03458, EC 1.1.1.193). Catalysed by diaminohydroxyphosphoribosylaminopyrimidine deaminase / 5-amino-6-(5-phosphoribosylamino)uracil reductase: PJ17_08460.
(4) 5-Amino-6-(5'-phospho-D-ribitylamino)uracil <=> 5-Amino-6-(1-D-ribitylamino)uracil. Reaction R07280. No gene is listed for this step.
(5) New starting compound: D-Ribulose 5-phosphate <=> L-3,4-Dihydroxybutan-2-one 4-phosphate. D-Ribulose 5-phosphate <=> L-3,4-Dihydroxybutan-2-one 4-phosphate + Formate (R07281, EC 4.1.99.12). Catalysed by 3,4-dihydroxy 2-butanone 4-phosphate synthase / GTP cyclohydrolase II: PJ17_02770.
(6) 5-Amino-6-(1-D-ribitylamino)uracil + L-3,4-Dihydroxybutan-2-one 4-phosphate <=> 6,7-Dimethyl-8-(D-ribityl)lumazine. 5-Amino-6-(1-D-ribitylamino)uracil + L-3,4-Dihydroxybutan-2-one 4-phosphate <=> 6,7-Dimethyl-8-(D-ribityl)lumazine + 2 H2O + Orthophosphate (R04457, EC 2.5.1.78). Catalysed by 6,7-dimethyl-8-ribityllumazine synthase: ribH (PJ17_01860).
(7) 6,7-Dimethyl-8-(D-ribityl)lumazine <=> Riboflavin. 2 6,7-Dimethyl-8-(D-ribityl)lumazine <=> Riboflavin + 5-Amino-6-(1-D-ribitylamino)uracil (R00066, EC 2.5.1.9). Catalysed by riboflavin synthase: PJ17_06220.
(8) Riboflavin <=> FMN. ATP + Riboflavin <=> ADP + FMN (R00549, EC 2.7.1.26). Catalysed by riboflavin kinase / FMN adenylyltransferase: PJ17_02855.
(9) FMN <=> FAD. ATP + FMN <=> Diphosphate + FAD (R00161, EC 2.7.7.2). Catalysed by riboflavin kinase / FMN adenylyltransferase: PJ17_02855.

[Glycolysis (Embden-Meyerhof pathway), glucose => pyruvate (module M00001, partly present)]
(1) alpha-D-Glucose <=> alpha-D-Glucose 6-phosphate. Reaction R01786 or R02189 or R09085. No gene is listed for this step.
(2) alpha-D-Glucose 6-phosphate <=> D-Fructose 6-phosphate (R13199, EC 5.3.1.9). Catalysed by glucose-6-phosphate isomerase: PJ17_08005.
(3) D-Fructose 6-phosphate <=> D-Fructose 1,6-bisphosphate. Reaction R00756 or R05805. No gene is listed for this step.
(4) D-Fructose 1,6-bisphosphate <=> Glycerone phosphate + D-Glyceraldehyde 3-phosphate. Reaction R01068 (PJ17_02895), as in step 7 of module M00003.
(5) Glycerone phosphate <=> D-Glyceraldehyde 3-phosphate. Reaction R01015 (PJ17_07375), as in step 6 of module M00003.
(6) D-Glyceraldehyde 3-phosphate <=> 3-Phospho-D-glyceroyl phosphate. Reaction R01061 (PJ17_07385), as in step 5 of module M00003.
(7) 3-Phospho-D-glyceroyl phosphate <=> 3-Phospho-D-glycerate. Reaction R01512 (pgk), as in step 4 of module M00003.
(8) 3-Phospho-D-glycerate <=> 2-Phospho-D-glycerate. Reaction R01518 (PJ17_02135), as in step 3 of module M00003.
(9) 2-Phospho-D-glycerate <=> Phosphoenolpyruvate. Reaction R00658 (eno), as in step 2 of module M00003.
(10) Phosphoenolpyruvate <=> Pyruvate. ATP + Pyruvate <=> ADP + Phosphoenolpyruvate (R00200, EC 2.7.1.40). Catalysed by pyruvate kinase: PJ17_01905.

[C5 isoprenoid biosynthesis, non-mevalonate pathway (module M00096, partly present)]
(1) D-Glyceraldehyde 3-phosphate + Pyruvate <=> 1-Deoxy-D-xylulose 5-phosphate. Pyruvate + D-Glyceraldehyde 3-phosphate <=> 1-Deoxy-D-xylulose 5-phosphate + CO2 (R05636, EC 2.2.1.7). Catalysed by 1-deoxy-D-xylulose-5-phosphate synthase: PJ17_01555.
(2) 1-Deoxy-D-xylulose 5-phosphate <=> 2-C-Methyl-D-erythritol 4-phosphate. 2-C-Methyl-D-erythritol 4-phosphate + NADP+ <=> 1-Deoxy-D-xylulose 5-phosphate + NADPH + H+ (R05688, EC 1.1.1.267). Catalysed by 1-deoxy-D-xylulose-5-phosphate reductoisomerase: PJ17_07110.
(3) 2-C-Methyl-D-erythritol 4-phosphate <=> 4-(Cytidine 5'-diphospho)-2-C-methyl-D-erythritol. 2-C-Methyl-D-erythritol 4-phosphate + CTP <=> 4-(Cytidine 5'-diphospho)-2-C-methyl-D-erythritol + Diphosphate (R05633, EC 2.7.7.60). Catalysed by 2-C-methyl-D-erythritol 4-phosphate cytidylyltransferase / 2-C-methyl-D-erythritol 2,4-cyclodiphosphate synthase: PJ17_08365.
(4) 4-(Cytidine 5'-diphospho)-2-C-methyl-D-erythritol <=> 2-Phospho-4-(cytidine 5'-diphospho)-2-C-methyl-D-erythritol. 4-(Cytidine 5'-diphospho)-2-C-methyl-D-erythritol + ATP <=> 2-Phospho-4-(cytidine 5'-diphospho)-2-C-methyl-D-erythritol + ADP (R05634, EC 2.7.1.148). Catalysed by 4-diphosphocytidyl-2-C-methyl-D-erythritol kinase: PJ17_05665.
(5) 2-Phospho-4-(cytidine 5'-diphospho)-2-C-methyl-D-erythritol <=> 2-C-Methyl-D-erythritol 2,4-cyclodiphosphate. 2-Phospho-4-(cytidine 5'-diphospho)-2-C-methyl-D-erythritol <=> 2-C-Methyl-D-erythritol 2,4-cyclodiphosphate + CMP (R05637, EC 4.6.1.12). Catalysed by 2-C-methyl-D-erythritol 4-phosphate cytidylyltransferase / 2-C-methyl-D-erythritol 2,4-cyclodiphosphate synthase: PJ17_08365.
(6) 2-C-Methyl-D-erythritol 2,4-cyclodiphosphate <=> 1-Hydroxy-2-methyl-2-butenyl 4-diphosphate. 2-C-Methyl-D-erythritol 2,4-cyclodiphosphate + 2 Reduced ferredoxin <=> 1-Hydroxy-2-methyl-2-butenyl 4-diphosphate + H2O + 2 Oxidized ferredoxin (R08689, EC 1.17.7.1). Catalysed by (E)-4-hydroxy-3-methylbut-2-enyl-diphosphate synthase: PJ17_03320. Alternatively: 1-Hydroxy-2-methyl-2-butenyl 4-diphosphate + H2O + Oxidized flavodoxin <=> 2-C-Methyl-D-erythritol 2,4-cyclodiphosphate + Reduced flavodoxin (R10859, EC 1.17.7.3). Catalysed by (E)-4-hydroxy-3-methylbut-2-enyl-diphosphate synthase: PJ17_03320.
(7) 1-Hydroxy-2-methyl-2-butenyl 4-diphosphate <=> Isopentenyl diphosphate. 1-Hydroxy-2-methyl-2-butenyl 4-diphosphate + 2 Reduced ferredoxin + 2 H+ <=> Isopentenyl diphosphate + 2 Oxidized ferredoxin + H2O (R05884, EC 1.17.7.4). Catalysed by 4-hydroxy-3-methylbut-2-en-1-yl diphosphate reductase: PJ17_04315.
(8) Isopentenyl diphosphate <=> Dimethylallyl diphosphate. Reaction R01123. No gene is listed for this step.

[Thiamine biosynthesis, prokaryotes, AIR (+ DXP/tyrosine) => TMP/TPP (module M00127, partly present)]
(1) Sulfur-carrier protein <=> Adenylyl-[sulfur-carrier protein]. Sulfur-carrier protein + ATP <=> Adenylyl-[sulfur-carrier protein] + Diphosphate (R07459, EC 2.7.7.73). Catalysed by sulfur carrier protein ThiS adenylyltransferase: PJ17_05375.
(2) Adenylyl-[sulfur-carrier protein] <=> Thiocarboxy-[sulfur-carrier protein]. Reaction R07461. No gene is listed for this step.
(3) New starting compound: L-Tyrosine <=> Iminoglycine. L-Tyrosine + S-Adenosyl-L-methionine + Reduced acceptor <=> Iminoglycine + 4-Cresol + 5'-Deoxyadenosine + L-Methionine + Acceptor (R10246, EC 4.1.99.19). Catalysed by 2-iminoacetate synthase: PJ17_05365.
(4) 1-Deoxy-D-xylulose 5-phosphate + Iminoglycine + Thiocarboxy-[sulfur-carrier protein] <=> 2-[(2R,5Z)-2-Carboxy-4-methylthiazol-5(2H)-ylidene]ethyl phosphate. 1-Deoxy-D-xylulose 5-phosphate + Iminoglycine + Thiocarboxy-[sulfur-carrier protein] <=> 2-[(2R,5Z)-2-Carboxy-4-methylthiazol-5(2H)-ylidene]ethyl phosphate + Sulfur-carrier protein + 2 H2O (R10247, EC 2.8.1.10). Catalysed by thiazole synthase: PJ17_05370.
(5) 2-[(2R,5Z)-2-Carboxy-4-methylthiazol-5(2H)-ylidene]ethyl phosphate <=> 2-(2-Carboxy-4-methylthiazol-5-yl)ethyl phosphate. Reaction R09977. No gene is listed for this step.
(6) New starting compound: Aminoimidazole ribotide <=> 4-Amino-2-methyl-5-(phosphooxymethyl)pyrimidine. Aminoimidazole ribotide + S-Adenosyl-L-methionine <=> 4-Amino-2-methyl-5-(phosphooxymethyl)pyrimidine + 5'-Deoxyadenosine + L-Methionine + Formate + CO (R03472, EC 4.1.99.17). Catalysed by phosphomethylpyrimidine synthase: PJ17_02225.
(7) 4-Amino-2-methyl-5-(phosphooxymethyl)pyrimidine <=> 4-Amino-5-hydroxymethyl-2-methylpyrimidine diphosphate. ATP + 4-Amino-2-methyl-5-(phosphooxymethyl)pyrimidine <=> ADP + 4-Amino-5-hydroxymethyl-2-methylpyrimidine diphosphate (R04509, EC 2.7.4.7). Catalysed by hydroxymethylpyrimidine/phosphomethylpyrimidine kinase: PJ17_05555.
(8) 4-Amino-5-hydroxymethyl-2-methylpyrimidine diphosphate + 2-(2-Carboxy-4-methylthiazol-5-yl)ethyl phosphate <=> Thiamin monophosphate. 4-Amino-5-hydroxymethyl-2-methylpyrimidine diphosphate + 2-(2-Carboxy-4-methylthiazol-5-yl)ethyl phosphate <=> Thiamin monophosphate + Diphosphate + CO2 (R10712, EC 2.5.1.3). Catalysed by thiamine-phosphate pyrophosphorylase: PJ17_05360, PJ17_05550.
(9) Thiamin monophosphate <=> Thiamin diphosphate. ATP + Thiamin monophosphate <=> ADP + Thiamin diphosphate (R00617, EC 2.7.4.16). Catalysed by thiamine-monophosphate kinase: PJ17_07640.

[Methionine biosynthesis, aspartate => homoserine => methionine (module M00017, partly present)]
(1) L-Aspartate <=> 4-Phospho-L-aspartate. Reaction R00480 (PJ17_02820), as in step 1 of module M00016.
(2) 4-Phospho-L-aspartate <=> L-Aspartate 4-semialdehyde. Reaction R02291 (PJ17_05260), as in step 2 of module M00016.
(3) L-Aspartate 4-semialdehyde <=> L-Homoserine. Reaction R01773 (PJ17_00755), as in step 3 of module M00018. Alternatively: Reaction R01775 (PJ17_00755), as in step 3 of module M00018.
(4) L-Homoserine <=> O-Succinyl-L-homoserine. Succinyl-CoA + L-Homoserine <=> CoA + O-Succinyl-L-homoserine (R01777, EC 2.3.1.46). Catalysed by homoserine O-succinyltransferase/O-acetyltransferase: PJ17_09070.
(5) O-Succinyl-L-homoserine <=> L-Cystathionine. Reaction R03260. No gene is listed for this step.
(6) From the product of step 3: L-Homoserine <=> O-Phospho-L-homoserine. Reaction R01771 (PJ17_00680), as in step 4 of module M00018.
(7) O-Phospho-L-homoserine <=> L-Cystathionine. Reaction R13363. No gene is listed for this step.
(8) L-Cystathionine <=> L-Homocysteine. Reaction R01286. No gene is listed for this step.
(9) L-Homocysteine <=> L-Methionine. 5-Methyltetrahydropteroyltri-L-glutamate + L-Homocysteine <=> Tetrahydropteroyltri-L-glutamate + L-Methionine (R04405, EC 2.1.1.14). Catalysed by 5-methyltetrahydropteroyltriglutamate--homocysteine methyltransferase: PJ17_06135.

[De novo pyrimidine biosynthesis, glutamine (+ PRPP) => UMP (module M00051, partly present)]
(1) L-Glutamine <=> Carbamoyl phosphate. 2 ATP + L-Glutamine + HCO3- + H2O <=> 2 ADP + Orthophosphate + L-Glutamate + Carbamoyl phosphate (R00575, EC 6.3.5.5). Catalysed by carbamoyl-phosphate synthase large subunit: carB (PJ17_01365); carbamoyl-phosphate synthase small subunit: PJ17_07815.
(2) Carbamoyl phosphate <=> N-Carbamoyl-L-aspartate. Carbamoyl phosphate + L-Aspartate <=> Orthophosphate + N-Carbamoyl-L-aspartate (R01397, EC 2.1.3.2). Catalysed by aspartate carbamoyltransferase catalytic subunit: PJ17_05635.
(3) N-Carbamoyl-L-aspartate <=> (S)-Dihydroorotate. (S)-Dihydroorotate + H2O <=> N-Carbamoyl-L-aspartate (R01993, EC 3.5.2.3). Catalysed by dihydroorotase: PJ17_01275, PJ17_06105.
(4) (S)-Dihydroorotate <=> Orotate. (S)-Dihydroorotate + Quinone <=> Orotate + Hydroquinone (R01868, EC 1.3.5.2). Catalysed by dihydroorotate dehydrogenase: PJ17_03905.
(5) Orotate + 5-Phospho-alpha-D-ribose 1-diphosphate <=> Orotidine 5'-phosphate. Orotidine 5'-phosphate + Diphosphate <=> Orotate + 5-Phospho-alpha-D-ribose 1-diphosphate (R01870, EC 2.4.2.10). Catalysed by orotate phosphoribosyltransferase: PJ17_01125.
(6) Orotidine 5'-phosphate <=> UMP. Orotidine 5'-phosphate <=> UMP + CO2 (R00965, EC 4.1.1.23). Catalysed by orotidine-5'-phosphate decarboxylase: PJ17_01850.

[Arginine biosynthesis, glutamate => acetylcitrulline => arginine (module M00845, partly present)]
(1) L-Glutamate <=> N-Acetyl-L-glutamate. Acetyl-CoA + L-Glutamate <=> CoA + N-Acetyl-L-glutamate (R00259, EC 2.3.1.1). Catalysed by N-acetylglutamate synthase: PJ17_01085.
(2) N-Acetyl-L-glutamate <=> N-Acetyl-L-glutamate 5-phosphate. ATP + N-Acetyl-L-glutamate <=> ADP + N-Acetyl-L-glutamate 5-phosphate (R02649, EC 2.7.2.8). Catalysed by acetylglutamate kinase: PJ17_01090.
(3) N-Acetyl-L-glutamate 5-phosphate <=> N-Acetyl-L-glutamate 5-semialdehyde. N-Acetyl-L-glutamate 5-semialdehyde + Orthophosphate + NADP+ <=> N-Acetyl-L-glutamate 5-phosphate + NADPH + H+ (R03443, EC 1.2.1.38). Catalysed by N-acetyl-gamma-glutamyl-phosphate reductase: argC (PJ17_01080).
(4) N-Acetyl-L-glutamate 5-semialdehyde <=> N-Acetylornithine. N-Acetylornithine + 2-Oxoglutarate <=> N-Acetyl-L-glutamate 5-semialdehyde + L-Glutamate (R02283, EC 2.6.1.11). Catalysed by acetylornithine/N-succinyldiaminopimelate aminotransferase: PJ17_01095.
(5) N-Acetylornithine + Carbamoyl phosphate <=> N-Acetyl-L-citrulline. Reaction R07245. No gene is listed for this step.
(6) N-Acetyl-L-citrulline <=> L-Citrulline. Reaction R09107. No gene is listed for this step.
(7) L-Citrulline + L-Aspartate <=> N-(L-Arginino)succinate. Reaction R01954 (PJ17_03225), as in step 2 of module M00844.
(8) N-(L-Arginino)succinate <=> L-Arginine + Fumarate. Reaction R01086 (PJ17_04495), as in step 3 of module M00844.

[Pyrimidine deoxyribonucleotide biosynthesis, UDP => dTTP (module M00938, partly present)]
(1) UDP <=> dUDP. Reaction R02018 (PJ17_00120, PJ17_01115), as in step 7 of module M00053.
(2) dUDP <=> dUTP. Reaction R02331 (PJ17_01610), as in step 8 of module M00053.
(3) dUTP <=> dUMP. Reaction R02100. No gene is listed for this step.
(4) dUMP <=> dTMP. 5,10-Methylenetetrahydrofolate + dUMP + NADPH + H+ <=> Tetrahydrofolate + dTMP + NADP+ (R06613, EC 2.1.1.148). Catalysed by thymidylate synthase (FAD): PJ17_00130.
(5) dTMP <=> dTDP. ATP + dTMP <=> ADP + dTDP (R02094, EC 2.7.4.9). Catalysed by dTMP kinase: PJ17_03715.
(6) dTDP <=> dTTP. ATP + dTDP <=> ADP + dTTP (R02093, EC 2.7.4.6). Catalysed by nucleoside-diphosphate kinase: PJ17_01610.

[Pantothenate biosynthesis, valine/L-aspartate => pantothenate (module M00119, partly present)]
(1) L-Valine <=> 3-Methyl-2-oxobutanoic acid. Reaction R01214 (PJ17_01320), as in step 5 of module M00019.
(2) 3-Methyl-2-oxobutanoic acid <=> 2-Dehydropantoate. 5,10-Methylenetetrahydrofolate + 3-Methyl-2-oxobutanoic acid + H2O <=> Tetrahydrofolate + 2-Dehydropantoate (R01226, EC 2.1.2.11). Catalysed by 3-methyl-2-oxobutanoate hydroxymethyltransferase: PJ17_01445.
(3) 2-Dehydropantoate <=> (R)-Pantoate. Reaction R02472. No gene is listed for this step.
(4) New starting compound: L-Aspartate <=> beta-Alanine. L-Aspartate <=> beta-Alanine + CO2 (R00489, EC 4.1.1.11). Catalysed by aspartate 1-decarboxylase: PJ17_01435.
(5) (R)-Pantoate + beta-Alanine <=> Pantothenate. ATP + (R)-Pantoate + beta-Alanine <=> AMP + Diphosphate + Pantothenate (R02473, EC 6.3.2.1). Catalysed by pantoate--beta-alanine ligase: PJ17_01440.

[Pyridoxal phosphate biosynthesis, erythrose-4P => pyridoxal-P (module M00124, partly present)]
(1) D-Erythrose 4-phosphate <=> 4-Phospho-D-erythronate. Reaction R01825. No gene is listed for this step.
(2) 4-Phospho-D-erythronate <=> 2-Oxo-3-hydroxy-4-phosphobutanoate. Reaction R04210. No gene is listed for this step.
(3) 2-Oxo-3-hydroxy-4-phosphobutanoate <=> O-Phospho-4-hydroxy-L-threonine. O-Phospho-4-hydroxy-L-threonine + 2-Oxoglutarate <=> 2-Oxo-3-hydroxy-4-phosphobutanoate + L-Glutamate (R05085, EC 2.6.1.52). Catalysed by phosphoserine aminotransferase: PJ17_01580.
(4) O-Phospho-4-hydroxy-L-threonine <=> 2-Amino-3-oxo-4-phosphonooxybutyrate. O-Phospho-4-hydroxy-L-threonine + NAD+ <=> 2-Amino-3-oxo-4-phosphonooxybutyrate + NADH + H+ (R05681, EC 1.1.1.262). Catalysed by 4-hydroxythreonine-4-phosphate dehydrogenase: PJ17_06330.
(5) 2-Amino-3-oxo-4-phosphonooxybutyrate <=> 3-Amino-2-oxopropyl phosphate. 2-Amino-3-oxo-4-phosphonooxybutyrate <=> 3-Amino-2-oxopropyl phosphate + CO2 (R07406, EC 1.1.1.262). Catalysed by 4-hydroxythreonine-4-phosphate dehydrogenase: PJ17_06330.
(6) 3-Amino-2-oxopropyl phosphate <=> Pyridoxine phosphate. 3-Amino-2-oxopropyl phosphate + 1-Deoxy-D-xylulose 5-phosphate <=> Pyridoxine phosphate + Orthophosphate + 2 H2O (R05838, EC 2.6.99.2). Catalysed by pyridoxine 5-phosphate synthase: PJ17_06325.
(7) Pyridoxine phosphate <=> Pyridoxal phosphate. Reaction R00278. No gene is listed for this step.

[Adenine ribonucleotide degradation, AMP => Urate (module M00958, partly present)]
(1) AMP <=> IMP. Reaction R00181. No gene is listed for this step.
(2) IMP <=> Inosine. IMP + H2O <=> Inosine + Orthophosphate (R01126, EC 3.1.3.5). Catalysed by 5'/3'-nucleotidase: PJ17_01425.
(3) From the substrate of step 1: AMP <=> Adenosine. AMP + H2O <=> Adenosine + Orthophosphate (R00183, EC 3.1.3.5). Catalysed by 5'/3'-nucleotidase: PJ17_01425.
(4) Adenosine <=> Inosine. Adenosine + H2O <=> Inosine + Ammonia (R01560, EC 3.5.4.4). Catalysed by purine-nucleoside/S-methyl-5'-thioadenosine phosphorylase / adenosine deaminase: PJ17_06215.
(5) Inosine <=> Hypoxanthine. Inosine + Orthophosphate <=> Hypoxanthine + alpha-D-Ribose 1-phosphate (R01863, EC 2.4.2.1). Catalysed by purine-nucleoside/S-methyl-5'-thioadenosine phosphorylase / adenosine deaminase: PJ17_06215.
(6) Hypoxanthine <=> Xanthine. Reaction R01768 or R01769. No gene is listed for this step.
(7) Xanthine <=> Urate. Reaction R02103 or R02107. No gene is listed for this step.

[Tyrosine biosynthesis, chorismate => HPP => tyrosine (module M00025, partly present)]
(1) Chorismate <=> Prephenate (R01715, EC 5.4.99.5). Catalysed by chorismate mutase / prephenate dehydratase: PJ17_01530.
(2) Prephenate <=> 3-(4-Hydroxyphenyl)pyruvate. Prephenate + NAD+ <=> 3-(4-Hydroxyphenyl)pyruvate + CO2 + NADH + H+ (R01728, EC 1.3.1.12). Catalysed by prephenate dehydrogenase: PJ17_00660.
(3) 3-(4-Hydroxyphenyl)pyruvate <=> L-Tyrosine. L-Tyrosine + 2-Oxoglutarate <=> 3-(4-Hydroxyphenyl)pyruvate + L-Glutamate (R00734, EC 2.6.1.1, 2.6.1.9). Catalysed by aspartate aminotransferase: PJ17_03695; histidinol-phosphate aminotransferase: PJ17_01535.

[C10-C20 isoprenoid biosynthesis, bacteria (module M00364, partly present)]
(1) Dimethylallyl diphosphate + Isopentenyl diphosphate <=> Geranyl diphosphate. Dimethylallyl diphosphate + Isopentenyl diphosphate <=> Diphosphate + Geranyl diphosphate (R01658, EC 2.5.1.1). Catalysed by geranylgeranyl diphosphate synthase, type II: PJ17_08570.
(2) Geranyl diphosphate + Isopentenyl diphosphate <=> trans,trans-Farnesyl diphosphate. Geranyl diphosphate + Isopentenyl diphosphate <=> Diphosphate + trans,trans-Farnesyl diphosphate (R02003, EC 2.5.1.10). Catalysed by geranylgeranyl diphosphate synthase, type II: PJ17_08570.
(3) trans,trans-Farnesyl diphosphate + Isopentenyl diphosphate <=> Geranylgeranyl diphosphate. trans,trans-Farnesyl diphosphate + Isopentenyl diphosphate <=> Diphosphate + Geranylgeranyl diphosphate (R02061, EC 2.5.1.29). Catalysed by geranylgeranyl diphosphate synthase, type II: PJ17_08570.

[C1-unit interconversion, prokaryotes (module M00140, partly present)]
(1) Tetrahydrofolate <=> 5,10-Methylenetetrahydrofolate. 5,10-Methylenetetrahydrofolate + Glycine + H2O <=> Tetrahydrofolate + L-Serine (R00945, EC 2.1.2.1). Catalysed by glycine hydroxymethyltransferase: glyA (PJ17_01955).
(2) 5,10-Methylenetetrahydrofolate <=> 5,10-Methenyltetrahydrofolate. 5,10-Methylenetetrahydrofolate + NADP+ <=> 5,10-Methenyltetrahydrofolate + NADPH (R01220, EC 1.5.1.5). Catalysed by methylenetetrahydrofolate dehydrogenase (NADP+) / methenyltetrahydrofolate cyclohydrolase: PJ17_04140.
